Pentose phosphate pathway in an organism or community that the file does not name
Subsystem of B_bin.33 (SizheQiu/OralMicroIX), a genome-scale metabolic model of an organism or community that the file does not name. It holds 6 reactions and 4 genes.
The model file names no subsystems; reactions are grouped by the subsystem or pathway that their identifiers have in BiGG, VMH, KEGG or MetaCyc, so a group may be only a fragment of its pathway.

1. Ribose-5-phosphate isomerase, EC 5.3.1.6
   Alpha-D-Ribose 5-phosphate <-> D-Ribulose 5-phosphate  (cytosol)
   Genes: k141_3476478_length_3058_cov_49_6304_4
   MetaNetX MNXR104084

2. Ribulose 5-phosphate 3-epimerase, EC 5.1.3.1
   D-Ribulose 5-phosphate <-> D-Xylulose 5-phosphate  (cytosol)
   Genes: k141_1445211_length_22267_cov_51_9147_13
   Rhea 13677, 13678; KEGG R01529; MetaNetX MNXR104083

3. Phosphoketolase (xylulose-5-phosphate utilizing)
   Phosphate + D-Xylulose 5-phosphate -> Acetyl phosphate + Glyceraldehyde 3-phosphate + H2O  (cytosol)
   Genes: k141_554471_length_20845_cov_47_5327_6

4. Transaldolase, EC 2.2.1.2
   Glyceraldehyde 3-phosphate + Sedoheptulose 7-phosphate <-> D-Erythrose 4-phosphate + D-Fructose 6-phosphate  (cytosol)
   Rhea 17053, 17054; KEGG R01827; MetaNetX MNXR104715

5. Transketolase, EC 2.2.1.1
   D-Erythrose 4-phosphate + D-Xylulose 5-phosphate <-> D-Fructose 6-phosphate + Glyceraldehyde 3-phosphate  (cytosol)
   Genes: k141_1472464_length_45716_cov_41_6822_24
   Rhea 27626, 27627; KEGG R01830; MetaNetX MNXR104869

6. Transketolase, EC 2.2.1.1
   Alpha-D-Ribose 5-phosphate + D-Xylulose 5-phosphate <-> Glyceraldehyde 3-phosphate + Sedoheptulose 7-phosphate  (cytosol)
   Genes: k141_1472464_length_45716_cov_41_6822_24
   MetaNetX MNXR104868